Aliivibrio_salmonicida_A_A32_bc76_testmultiplegenomes (TheMEMOLab/SalmonMicrobialGenomeAtlas_SMGA): Nicotinate and nicotinamide metabolism
Organism: Aliivibrio salmonicida
14 reactions and 21 genes.
The model file names no subsystems; reactions are grouped by the subsystem or pathway that their identifiers have in BiGG, VMH, KEGG or MetaCyc, so a group may be only a fragment of its pathway.

1. NAD plus phosphohydrolase (R_rxn00076), EC 3.6.1.22, 3.6.1.9
   H2O + NAD+ -> 2 H+ + AMP + NMN  (cytosol)
   Genes: Aliivibrio_salmonicida_A_A32_bc76__testmultiplegenomes.RAST.CDS.2664 or Aliivibrio_salmonicida_A_A32_bc76__testmultiplegenomes.RAST.CDS.2663

2. ATP nicotinamide nucleotide adenylyltransferase (R_rxn00105), EC 2.7.7.1, 2.7.7.18
   ATP + NMN -> Diphosphate + NAD+  (cytosol)
   Genes: Aliivibrio_salmonicida_A_A32_bc76__testmultiplegenomes.RAST.CDS.3264

3. Nicotinamide D ribonucleotide amidohydrolase (R_rxn01669), EC 3.5.1.42
   H2O + NMN <-> Ammonium + Nicotinate D-ribonucleotide  (cytosol)
   Genes: Aliivibrio_salmonicida_A_A32_bc76__testmultiplegenomes.RAST.CDS.518

4. ATP nicotinamide nucleotide adenylyltransferase (R_rxn02155), EC 2.7.7.1, 2.7.7.18
   ATP + Nicotinate D-ribonucleotide <-> Diphosphate + Deamino-NAD+  (cytosol)
   Genes: Aliivibrio_salmonicida_A_A32_bc76__testmultiplegenomes.RAST.CDS.3264

5. deamido NAD plus ammonia ligase AMP forming (R_rxn00138), EC 6.3.1.5, 6.3.5.1
   ATP + Ammonium + Deamino-NAD+ -> 2 H+ + Diphosphate + AMP + NAD+  (cytosol)
   Genes: Aliivibrio_salmonicida_A_A32_bc76__testmultiplegenomes.RAST.CDS.3265

6. Nicotinate D ribonucleotide phosphohydrolase (R_rxn02400), EC 3.1.3.5
   H2O + Nicotinate D-ribonucleotide -> Phosphate + Nicotinate D-ribonucleoside  (cytosol)
   Genes: Aliivibrio_salmonicida_A_A32_bc76__testmultiplegenomes.RAST.CDS.2343 or (Aliivibrio_salmonicida_A_A32_bc76__testmultiplegenomes.RAST.CDS.1097 or Aliivibrio_salmonicida_A_A32_bc76__testmultiplegenomes.RAST.CDS.1096 or Aliivibrio_salmonicida_A_A32_bc76__testmultiplegenomes.RAST.CDS.3546 or Aliivibrio_salmonicida_A_A32_bc76__testmultiplegenomes.RAST.CDS.787) or (Aliivibrio_salmonicida_A_A32_bc76__testmultiplegenomes.RAST.CDS.2343 or Aliivibrio_salmonicida_A_A32_bc76__testmultiplegenomes.RAST.CDS.45)

7. Nicotinate D ribonucleoside orthophosphate ribosyltransferase (R_rxn01647), EC 2.4.2.1
   Phosphate + Nicotinate D-ribonucleoside <-> H+ + Alpha-D-Ribose 1-phosphate + Nicotinate  (cytosol)
   Genes: Aliivibrio_salmonicida_A_A32_bc76__testmultiplegenomes.RAST.CDS.3539 or Aliivibrio_salmonicida_A_A32_bc76__testmultiplegenomes.RAST.CDS.506

8. N Ribosylnicotinamide orthophosphate ribosyltransferase (R_rxn01646), EC 2.4.2.1
   Phosphate + N Ribosylnicotinamide <-> H+ + Alpha-D-Ribose 1-phosphate + Nicotinamide  (cytosol)
   Genes: (Aliivibrio_salmonicida_A_A32_bc76__testmultiplegenomes.RAST.CDS.3539 or Aliivibrio_salmonicida_A_A32_bc76__testmultiplegenomes.RAST.CDS.506) or Aliivibrio_salmonicida_A_A32_bc76__testmultiplegenomes.RAST.CDS.1509

9. Nicotinamide ribonucleotide phosphohydrolase (R_rxn01670), EC 3.1.3.5
   H2O + NMN -> Phosphate + N Ribosylnicotinamide  (cytosol)
   Genes: (Aliivibrio_salmonicida_A_A32_bc76__testmultiplegenomes.RAST.CDS.787 or Aliivibrio_salmonicida_A_A32_bc76__testmultiplegenomes.RAST.CDS.3546 or Aliivibrio_salmonicida_A_A32_bc76__testmultiplegenomes.RAST.CDS.1096 or Aliivibrio_salmonicida_A_A32_bc76__testmultiplegenomes.RAST.CDS.1097) or Aliivibrio_salmonicida_A_A32_bc76__testmultiplegenomes.RAST.CDS.2343

10. ATP NAD plus 2 phosphotransferase (R_rxn00077), EC 2.7.1.23
   ATP + NAD+ <-> H+ + ADP + NADP+  (cytosol)
   Genes: Aliivibrio_salmonicida_A_A32_bc76__testmultiplegenomes.RAST.CDS.2296

11. NADPH NAD plus oxidoreductase (R_rxn00083), EC 1.6.1.1, 1.6.1.2, 1.6.1.3
   NAD+ + NADPH -> NADH + NADP+  (cytosol)
   Genes: Aliivibrio_salmonicida_A_A32_bc76__testmultiplegenomes.RAST.CDS.3249 or Aliivibrio_salmonicida_A_A32_bc76__testmultiplegenomes.RAST.CDS.2698 or Aliivibrio_salmonicida_A_A32_bc76__testmultiplegenomes.RAST.CDS.3249 or Aliivibrio_salmonicida_A_A32_bc76__testmultiplegenomes.RAST.CDS.3248

12. L aspartate oxygen oxidoreductase (R_rxn00338), EC 1.4.3.16
   O2 + L-Aspartate -> H+ + Hydrogen peroxide + Iminoaspartate  (cytosol)
   Genes: Aliivibrio_salmonicida_A_A32_bc76__testmultiplegenomes.RAST.CDS.2367

13. glycerone phosphate iminosuccinate alkyltransferase cyclizing (R_rxn02988), EC 2.5.1.72
   Iminoaspartate + Dihydroxyacetone phosphate -> 2 H2O + Phosphate + Quinolinate  (cytosol)
   Genes: Aliivibrio_salmonicida_A_A32_bc76__testmultiplegenomes.RAST.CDS.1834

14. Nicotinate nucleotide pyrophosphate phosphoribosyltransferase carboxylating (R_rxn02402), EC 2.4.2.19
   H+ + 5-Phospho-alpha-D-ribose 1-diphosphate + Quinolinate -> Diphosphate + CO2 + Nicotinate D-ribonucleotide  (cytosol)
   Genes: Aliivibrio_salmonicida_A_A32_bc76__testmultiplegenomes.RAST.CDS.2455